# Cardiolipin Biosynthesis CL(12:0/16:0/16:1(11Z)/26:0) (PW007187)

Organism: Saccharomyces cerevisiae S288C
Source: YMDB

## Reactions of these enzymes among the pathway's metabolites
1. PA(12:0/16:0) + Hydrogen Ion + Cytidine triphosphate => Pyrophosphate + CDP-DG(12:0/16:0); enzyme: Phosphatidate cytidylyltransferase (CDS1), Phosphatidate cytidylyltransferase, mitochondrial (TAM41)
2. CDP-DG(12:0/16:0) + Glycerol 3-phosphate => PGP(16:0/16:0) + Hydrogen Ion + Cytidine monophosphate; enzyme: CDP-diacylglycerol--glycerol-3-phosphate 3-phosphatidyltransferase (PGS1)
3. PGP(16:0/16:0) + water => phosphate + PG(16:0/16:0); enzyme: Phosphatidylglycerophosphatase GEP4, mitochondrial (GEP4)
4. PG(16:0/16:0) + CDP-DG(16:1(11Z)/26:0) => Cytidine monophosphate + Hydrogen Ion + CL(12:0/16:0/16:1(11Z)/26:0); enzyme: Cardiolipin synthase (CRD1)
5. CL(12:0/16:0/16:1(11Z)/26:0) => 1-MLCL(0:0/16:0/16:0/16:0); enzyme: Cld1p (N1P9W4)
6. 2-MLCL(16:0/16:0/16:0/0:0) => CL(12:0/16:0/16:1(11Z)/26:0); enzyme: Taz1p (N1NWI7)

## Proteins
Probable 1-acyl-sn-glycerol-3-phosphate acyltransferase (SLC1, YDL052C, P33333); Glycerol-3-phosphate O-acyltransferase 1 (GPT1, YBL011W, P32784); Glycerol-3-phosphate O-acyltransferase 2 (GPT2, YKR067W, P36148); Lysophospholipid acyltransferase (ALE1, YOR175C, Q08548); CDP-diacylglycerol--glycerol-3-phosphate 3-phosphatidyltransferase (PGS1, YCL004W, P25578); Phosphatidate cytidylyltransferase (CDS1, YBR029C, P38221); Cardiolipin synthase (CRD1, YDL142C, Q07560); Lipase 5 (TGL5, YOR081C, Q12043); Lipase 4 (TGL4, YKR089C, P36165); Phosphatidylglycerophosphatase GEP4, mitochondrial (GEP4, YHR100C, P38812); Taz1p (N1NWI7); Cld1p (N1P9W4); Mitochondrial distribution and morphology protein 35 (MDM35, YKL053C-A, O60200); Mitochondrial distribution and morphology protein 10 (MDM10, YAL010C, P18409); Maintenance of mitochondrial morphology protein 1 (MMM1, YLL006W, P41800); Mitochondrial distribution and morphology protein 34 (MDM34, YGL219C, P53083); Phosphatidate cytidylyltransferase, mitochondrial (TAM41, YGR046W, P53230); Protein UPS1, mitochondrial (UPS1, YLR193C, Q05776); Lysophosphatidic acid:oleoyl-CoA acyltransferase 1 (LOA1, YPR139C, Q06508); Mitochondrial distribution and morphology protein 12 (MDM12, YOL009C, Q92328)

## Metabolites
Coenzyme A; Glycerol 3-phosphate; Pyrophosphate; LPA(16:0/0:0); Cytidine triphosphate; Palmityl-CoA; Dihydroxyacetone phosphate; Cytidine monophosphate; NADPH; NADP; hexadec-2-enoyl-CoA; palmitoyl-CoA; hydron; water; phosphate; PA(12:0/16:0); PA(16:0/16:1(9Z)); CL(12:0/16:0/16:1(11Z)/26:0); 1-MLCL(0:0/16:0/16:0/16:0); 2-MLCL(16:0/16:0/16:0/0:0); CDP-DG(12:0/16:0); CDP-DG(16:1(11Z)/26:0); PGP(16:0/16:0); PG(16:0/16:0); Glycerone phosphate